One subsystem of AGORA2 Dorea formicigenerans 4 6 53AFAA, a genome-scale metabolic model of Dorea formicigenerans 4 6 53AFAA, version 2.01: 47 reactions and 41 genes.

- AMP + ATP <=> 2 ADP in the cytosol. Adenylate Kinase (EC 2.7.4.3), encoded by WP_005339029.1 or HMPREF9457_RS08155.
- ATP => 3,5-cyclic AMP(1-) + Diphosphate in the cytosol. Adenylate Cyclase (EC 4.6.1.1), encoded by NQ560_RS09325 [WP_005339758.1] or NQ560_RS09325 [WP_005339758.1].
- ADPribose + H2O => AMP + 2 H+ + alpha-D-Ribose 5-phosphate in the cytosol. ADPribose Diphosphatase (EC 3.6.1.13), encoded by HMPREF9457_RS01420 or HMPREF9457_RS08900.
- L-aspartate + GTP + IMP => N6-(1,2-Dicarboxyethyl)-AMP + GDP + 2 H+ + phosphate in the cytosol. Adenylosuccinate Synthase (EC 6.3.4.4), encoded by WP_005339246.1 or HMPREF9457_RS08925.
- H2O + adenosine 3,5-bismonophosphate(4-) => AMP + phosphate in the cytosol. 3, 5-Bisphosphate Nucleotidase (EC 3.1.3.7, 3.1.3.97), no gene assigned.
- ATP + Cytidine => ADP + CMP + H+ in the cytosol. ATPcytidine 5-Phosphotransferase (EC 2.7.1.213, 2.7.1.48), encoded by HMPREF9457_RS02035.
- Cytidine + GTP => CMP + GDP + H+ in the cytosol. cytidine kinase (GTP) (EC 2.7.1.213, 2.7.1.48), encoded by HMPREF9457_RS02035.
- Cytidine + ITP(3-) => CMP + H+ + IDP(3-) in the cytosol. ITPcytidine 5-phosphotransferase (EC 2.7.4.14), encoded by WP_005341311.1 or HMPREF9457_RS00280 or HMPREF9457_RS00645 or WP_005336339.1 or WP_005336234.1 or HMPREF9457_RS14580.
- ATP + CMP <=> ADP + CDP in the cytosol. Cytidylate Kinase (CMP) (EC 2.7.4.14, 2.7.4.25), encoded by WP_005336234.1 or HMPREF9457_RS14580 or WP_005341311.1 or HMPREF9457_RS00280 or HMPREF9457_RS00645 or WP_005336339.1.
- ATP + dCMP <=> ADP + dCDP in the cytosol. Cytidylate Kinase (dCMP) (EC 2.7.4.13, 2.7.4.14, 2.7.4.25), encoded by HMPREF9457_RS00645 or HMPREF9457_RS00280 or WP_005336339.1 or WP_005341311.1 or WP_005336234.1 or HMPREF9457_RS14580.
- ATP + dGMP <=> ADP + dGDP in the cytosol. Deoxyguanylate Kinase (dGMP:ATP) (EC 2.7.4.12, 2.7.4.13, 2.7.4.8), encoded by (WP_005336711.1 or HMPREF9457_RS03870 or HMPREF9457_RS01835 or NQ560_RS14660 [WP_005335048.1]) or (NQ560_RS14660 [WP_005335048.1] or HMPREF9457_RS01835 or HMPREF9457_RS03870 or WP_005336711.1).
- Deoxyuridine + phosphate <=> 2-Deoxy-D-ribose 1-phosphate + uracil in the cytosol. Deoxyuridine Phosphorylase (EC 2.4.2.1, 2.4.2.2, 2.4.2.3, 2.4.2.4), encoded by HMPREF9457_RS01945 or WP_005336750.1.
- H2O + IMP + NAD+ => H+ + NADH + Xanthosine 5-phosphate in the cytosol. IMP Dehydrogenase (EC 1.1.1.205), encoded by HMPREF9457_RS04755 or guaB [WP_005331653.1].
- ATP + L-glutamine + H2O + Xanthosine 5-phosphate => AMP + L-glutamate + GMP + 2 H+ + Diphosphate in the cytosol. GMP Synthase (EC 6.3.5.2), encoded by HMPREF9457_RS16730.
- ATP + GMP <=> ADP + GDP in the cytosol. Guanylate Kinase (GMP:ATP) (EC 2.7.4.8), encoded by (HMPREF9457_RS03870 or WP_005336711.1 or NQ560_RS14660 [WP_005335048.1] or HMPREF9457_RS01835) or (WP_005336711.1 or HMPREF9457_RS03870 or HMPREF9457_RS01835 or NQ560_RS14660 [WP_005335048.1]).
- dATP + GMP <=> dADP + GDP in the cytosol. guanylate kinase (GMPdATP) (EC 2.7.4.8), encoded by HMPREF9457_RS01835 or NQ560_RS14660 [WP_005335048.1] or WP_005336711.1 or HMPREF9457_RS03870.
- ATP + dAMP(2-) <=> ADP + dADP in the cytosol. ATP:AMP Phosphotransferase Ec:2.7.4.11, encoded by WP_005339029.1 or HMPREF9457_RS08155.
- GMP + H2O => Guanosine + phosphate in the cytosol. 5-Nucleotidase (GMP) (EC 3.1.3.5), encoded by HMPREF9457_RS06890.
- Guanosine + H2O => Guanine + D-ribose in the cytosol. Guanosine ribohydrolase (EC 3.2.2.1), encoded by HMPREF9457_RS02290.
- Guanosine + H2O + H+ <=> Ammonium + xanthosine in the cytosol. Guanosine Aminohydrolase (EC 3.5.4.15), encoded by HMPREF9457_RS18990.
- phosphate + xanthosine <=> alpha-D-Ribose 1-phosphate + Xanthine in the cytosol. Purine-Nucleoside Phosphorylase (Xanthosine) (EC 2.4.2.-, 2.4.2.1), encoded by HMPREF9457_RS01945 or WP_005336750.1.
- Adenosine + phosphate <=> Adenine + alpha-D-Ribose 1-phosphate in the cytosol. Purine-Nucleoside Phosphorylase (Adenosine) (EC 2.4.2.1), encoded by HMPREF9457_RS01945 or WP_005336750.1.
- H2O + xanthosine => D-ribose + Xanthine in the cytosol. Xanthosine hydrolase (EC 3.2.2.8), encoded by HMPREF9457_RS02290.
- H2O + Xanthosine 5-phosphate => phosphate + xanthosine in the cytosol. 5-Nucleotidase (XMP) (EC 3.1.3.5), encoded by HMPREF9457_RS06890.
- H2O + Inosine => Hypoxanthine + D-ribose in the cytosol. Inosine hydrolase (EC 3.2.2.8), encoded by HMPREF9457_RS02290.
- H2O + Hypoxanthine + NAD+ => H+ + NADH + Xanthine in the cytosol. hypoxanthine dehydrogenase (EC 1.17.1.4), encoded by HMPREF9457_RS02000 or HMPREF9457_RS01995.
- ATP + GDP <=> ADP + GTP in the cytosol. Nucleoside-Diphosphate Kinase (ATP:GDP) (EC 2.7.4.6), no gene assigned.
- ATP + UDP <=> ADP + UTP in the cytosol. Nucleoside-Diphosphate Kinase (ATP:UDP) (EC 2.7.4.6), no gene assigned.
- ATP + Ammonium + UTP => ADP + CTP + 2 H+ + phosphate in the cytosol. CTP Synthase (NH3) (EC 6.3.4.2), encoded by HMPREF9457_RS17255 or (HMPREF9457_RS13335 or NQ560_RS04340 [WP_005330680.1]).
- CTP + Reduced thioredoxin => dCTP + H2O + Oxidized thioredoxin in the cytosol. ribonucleoside-triphosphate reductase (CTP) (EC 1.17.4.2), encoded by HMPREF9457_RS02920.
- Cytidine + UTP => CMP + H+ + UDP in the cytosol. UTPcytidine 5-phosphotransferase (EC 2.7.1.48), encoded by HMPREF9457_RS02035.
- Reduced thioredoxin + UTP => dUTP + H2O + Oxidized thioredoxin in the cytosol. ribonucleoside-triphosphate reductase (UTP) (EC 1.17.4.2), encoded by HMPREF9457_RS02920.
- ATP + Nucleoside phosphate <=> ADP + Nucleoside diphosphate in the cytosol. ATP:nucleoside-phosphate phosphotransferase, encoded by WP_005336711.1 or HMPREF9457_RS03870 or HMPREF9457_RS01835 or NQ560_RS14660 [WP_005335048.1].
- dAMP(2-) + H2O => 2-deoxyadenosine + phosphate in the cytosol. 5-Nucleotidase (dAMP) (EC 3.1.3.5, 3.1.3.89), encoded by HMPREF9457_RS06890.
- 2-deoxyadenosine + H2O + H+ => Deoxyinosine + Ammonium in the cytosol. Deoxyadenosine Deaminase (EC 3.5.4.4), encoded by HMPREF9457_RS11255 or tadA [WP_005331869.1] or WP_005340148.1.
- AMP + H2O => Adenosine + phosphate in the cytosol. 5-Nucleotidase (AMP) (EC 3.1.3.5), encoded by HMPREF9457_RS06890.
- Adenosine + ATP => ADP + AMP + H+ in the cytosol. Adenosine Kinase (EC 2.7.1.20, 2.7.1.74), encoded by HMPREF9457_RS01280 or coaE [WP_005332574.1].
- dGMP + H2O => Deoxyguanosine + phosphate in the cytosol. 5-Nucleotidase (dGMP) (EC 3.1.3.5, 3.1.3.89), encoded by HMPREF9457_RS06890.
- ATP + Reduced thioredoxin => dATP + H2O + Oxidized thioredoxin in the cytosol. ribonucleoside-triphosphate reductase (ATP) (EC 1.17.4.2), encoded by HMPREF9457_RS02920.
- GTP + Reduced thioredoxin => dGTP + H2O + Oxidized thioredoxin in the cytosol. ribonucleoside-triphosphate reductase (GTP) (EC 1.17.4.2), encoded by HMPREF9457_RS02920.
- dGTP + H2O => Deoxyguanosine + triphosphate(5-) in the cytosol. Nucleoside triphosphate tripolyhydrolase (EC 3.1.5.1), encoded by WP_005338134.1 or WP_005336809.1.
- AMP + triphosphate(5-) <=> ADP + Diphosphate in the cytosol. adenylate kinase (Inorganic triphosphate) (EC 2.7.4.3), encoded by HMPREF9457_RS08155 or WP_005339029.1.
- dUMP + 5,10-Methylenetetrahydrofolate => 7,8-Dihydrofolate + dTMP in the cytosol. Thymidylate Synthase (EC 2.1.1.45), encoded by HMPREF9457_RS04420 or WP_005337714.1.
- ATP + dTMP => ADP + dTDP in the cytosol. DTMP Kinase (EC 2.7.4.12, 2.7.4.13, 2.7.4.9), no gene assigned.
- ATP + dTDP <=> ADP + dTTP in the cytosol. Nucleoside-Diphosphate Kinase (ATP:dTDP) (EC 2.7.4.6), no gene assigned.
- ATP + UMP <=> ADP + UDP in the cytosol. UMP Kinase (EC 2.7.4.14, 2.7.4.22, 2.7.4.4), encoded by (HMPREF9457_RS08155 or WP_005339029.1) or (HMPREF9457_RS01835 or NQ560_RS14660 [WP_005335048.1] or WP_005336711.1 or HMPREF9457_RS03870).
- ATP + dUMP <=> ADP + dUDP in the cytosol. ATP:dUMP Phosphotransferase (EC 3.2.1.18), encoded by WP_005336711.1 or HMPREF9457_RS03870 or HMPREF9457_RS01835 or NQ560_RS14660 [WP_005335048.1].

Genes: WP_005339029.1, HMPREF9457_RS08155, NQ560_RS09325, HMPREF9457_RS01280, coaE, HMPREF9457_RS01420, HMPREF9457_RS08900, WP_005339246.1, HMPREF9457_RS08925, HMPREF9457_RS17255, HMPREF9457_RS13335, NQ560_RS04340, HMPREF9457_RS02035, WP_005341311.1, HMPREF9457_RS00280, HMPREF9457_RS00645, WP_005336339.1, WP_005336234.1, HMPREF9457_RS14580, HMPREF9457_RS11255, tadA, WP_005340148.1, WP_005336711.1, HMPREF9457_RS03870, HMPREF9457_RS01835, NQ560_RS14660, HMPREF9457_RS01945, WP_005336750.1, HMPREF9457_RS16730, HMPREF9457_RS02290, HMPREF9457_RS02000, HMPREF9457_RS01995, HMPREF9457_RS04755, guaB, HMPREF9457_RS06890, WP_005338134.1, WP_005336809.1, HMPREF9457_RS02920, HMPREF9457_RS04420, WP_005337714.1, HMPREF9457_RS18990

Subsystem: Nucleotide interconversion